One subsystem of AGORA2 Escherichia coli KTE41, a genome-scale metabolic model of Escherichia coli KTE41, version 2.01: 5 reactions and 3 genes.

- ATP + H+ + Propionate → Propinol adenylate + Diphosphate in the cytosol. Propanoate:CoA ligase (AMP-forming) irreversible, encoded by WGC_RS22460.
- Propinol adenylate + CoA ⇌ AMP + H+ + Propanoyl-CoA in the cytosol. Propinol Adenylate:Coa Ligase (AMP-Forming) Ec:6.2.1.17 Ec:6.2.1.1, encoded by WGC_RS22460. MetaNetX MNXR5630.
- ATP + D-glycerate → 3-Phospho-D-glycerate + ADP + H+ in the cytosol. ATP:(R)-Glycerate 3-Phosphotransferase Ec:2.7.1.31, encoded by WGC_RS17715. MetaNetX MNXR2756.
- Isocitrate + NADP+ ⇌ oxalatosuccinate(3-) + H+ + NADPH in the cytosol. Isocitrate:NADP+ Oxidoreductase (Decarboxylating) Ec:1.1.1.42, encoded by WGC_RS14690. KEGG R01899; MetaNetX MNXR105340.
- oxalatosuccinate(3-) + H+ → 2-Oxoglutarate + CO2 in the cytosol. Oxalosuccinate:NADP+ Oxidoreductase (Decarboxylating) Ec:1.1.1.42, encoded by WGC_RS14690. KEGG R00268; MetaNetX MNXR105305.

Subsystem: Unassigned